# Cardiolipin Biosynthesis CL(22:5(7Z,10Z,13Z,16Z,19Z)/18:0/22:6(4Z,7Z,10Z,13Z,16Z,19Z)/18:4(6Z,9Z,12Z,15Z)) (SMP0239226)

Organism: Homo sapiens
Category: Metabolite Pathway / Metabolic

## Summary
Cardiolipin (CL) is an important component of the inner mitochondrial membrane where it constitutes about 20% of the total lipid composition. It is essential for the optimal function of numerous enzymes that are involved in mitochondrial energy metabolism (Wikipedia). Cardiolipin biosynthesis occurs mainly in the mitochondria, but there also exists an alternative synthesis route for CDP-diacylglycerol that takes place in the endoplasmic reticulum. This second route may supplement this pathway. All membrane-localized enzymes are coloured dark green in the image. First, dihydroxyacetone phosphate (or glycerone phosphate) from glycolysis is used by the cytosolic enzyme glycerol-3-phosphate dehydrogenase [NAD(+)] to synthesize sn-glycerol 3-phosphate. Second, the mitochondrial outer membrane enzyme glycerol-3-phosphate acyltransferase esterifies an acyl-group to the sn-1 position of sn-glycerol 3-phosphate to form 1-acyl-sn-glycerol 3-phosphate (lysophosphatidic acid or LPA). Third, the enzyme 1-acyl-sn-glycerol-3-phosphate acyltransferase converts LPA into phosphatidic acid (PA or 1,2-diacyl-sn-glycerol 3-phosphate) by esterifying an acyl-group to the sn-2 position of the glycerol backbone. PA is then transferred to the inner mitochondrial membrane to continue cardiolipin synthesis. Fourth, magnesium-dependent phosphatidate cytidylyltransferase catalyzes the conversion of PA into CDP-diacylglycerol. Fifth, CDP-diacylglycerol--glycerol-3-phosphate 3-phosphatidyltransferase synthesizes phosphatidylglycerophosphate (PGP). Sixth, phosphatidylglycerophosphatase and protein-tyrosine phosphatase dephosphorylates PGP to form phosphatidylglycerol (PG). Last, cardiolipin synthase catalyzes the synthesis of cardiolipin by transferring a phosphatidyl group from a second CDP-diacylglycerol to PG. It requires a divalent metal cation cofactor.

## Proteins
Glycerol-3-phosphate dehydrogenase [NAD(+)], cytoplasmic (GPD1, P21695); 1-Acyl-sn-glycerol-3-phosphate acyltransferase epsilon (AGPAT5, Q9NUQ2); Phosphatidate cytidylyltransferase 2 (CDS2, O95674); CDP-diacylglycerol--glycerol-3-phosphate 3-phosphatidyltransferase, mitochondrial (PGS1, Q32NB8); Phosphatidylglycerophosphatase and protein-tyrosine phosphatase 1 (PTPMT1, Q8WUK0); Cardiolipin synthase (CRLS1, Q9UJA2); Glycerol-3-phosphate acyltransferase

## Genes in the diagram
GPAM

## Metabolites
CDP-DG(22:5(7Z,10Z,13Z,16Z,19Z)/18:0); Clupanodonoyl-CoA; Coenzyme A; Cytidine monophosphate; Cytidine triphosphate; Dihydroxyacetone phosphate; Glycerol 3-phosphate; Hydrogen Ion; LysoPA(22:5(7Z,10Z,13Z,16Z,19Z)/0:0); NAD; NADH; PA(22:5(7Z,10Z,13Z,16Z,19Z)/18:0); PG(16:0/16:0); PGP(22:5(7Z,10Z,13Z,16Z,19Z)/18:0); Phosphate; Pyrophosphate; Stearoyl-CoA; Water

## Reactions among these elements
1. Dihydroxyacetone phosphate + NADH => Glycerol 3-phosphate + NAD; enzyme: Glycerol-3-phosphate dehydrogenase [NAD(+)], cytoplasmic (GPD1)
2. Clupanodonoyl-CoA + Glycerol 3-phosphate => Coenzyme A + LysoPA(22:5(7Z,10Z,13Z,16Z,19Z)/0:0); enzyme: Glycerol-3-phosphate acyltransferase (GPAM)
3. LysoPA(22:5(7Z,10Z,13Z,16Z,19Z)/0:0) + Stearoyl-CoA => PA(22:5(7Z,10Z,13Z,16Z,19Z)/18:0) + Coenzyme A; enzyme: 1-Acyl-sn-glycerol-3-phosphate acyltransferase epsilon (AGPAT5)
4. Cytidine triphosphate + PA(22:5(7Z,10Z,13Z,16Z,19Z)/18:0) => Pyrophosphate + CDP-DG(22:5(7Z,10Z,13Z,16Z,19Z)/18:0); enzyme: Phosphatidate cytidylyltransferase 2 (CDS2)
5. CDP-DG(22:5(7Z,10Z,13Z,16Z,19Z)/18:0) + Glycerol 3-phosphate => PGP(22:5(7Z,10Z,13Z,16Z,19Z)/18:0) + Cytidine monophosphate; enzyme: CDP-diacylglycerol--glycerol-3-phosphate 3-phosphatidyltransferase, mitochondrial (PGS1)

## References
PMID 16678169, PMID 21173190, PMID 22409430, PMID 18238778, PMID 24549054, PMID 7772607, PMID 14702039, PMID 17974005